# Cardiolipin Biosynthesis CL(18:2(9Z,12Z)/22:5(4Z,7Z,10Z,13Z,16Z)/22:5(4Z,7Z,10Z,13Z,16Z)/20:4(5Z,8Z,11Z,14Z)) (SMP0029491, PW030368)

Organism: Homo sapiens
Category: Metabolic

## Steps
1. NADH + Dihydroxyacetone phosphate + Hydrogen Ion => NAD + Glycerol 3-phosphate; catalyst: Glycerol-3-phosphate dehydrogenase [NAD(+)], cytoplasmic (GPD1)
2. Linoleoyl-CoA + Glycerol 3-phosphate => Coenzyme A + LPA(18:2(9Z,12Z)/0:0); catalyst: Glycerol-3-phosphate acyltransferase 1, mitochondrial (GPAM)
3. Osbondoyl-CoA + LPA(18:2(9Z,12Z)/0:0) => Coenzyme A + PA(18:2(9Z,12Z)/22:5(4Z,7Z,10Z,13Z,16Z)); catalyst: 1-acyl-sn-glycerol-3-phosphate acyltransferase epsilon (AGPAT5)
4. PA(18:2(9Z,12Z)/22:5(4Z,7Z,10Z,13Z,16Z)) + Cytidine triphosphate => CDP-DG(18:2(9Z,12Z)/22:5(4Z,7Z,10Z,13Z,16Z)) + Pyrophosphate; catalyst: Phosphatidate cytidylyltransferase 2 (CDS2); EC 2.7.7.41
5. CDP-DG(18:2(9Z,12Z)/22:5(4Z,7Z,10Z,13Z,16Z)) + Glycerol 3-phosphate => Cytidine monophosphate + PGP(18:2(9Z,12Z)/22:5(4Z,7Z,10Z,13Z,16Z)); catalyst: CDP-diacylglycerol--glycerol-3-phosphate 3-phosphatidyltransferase, mitochondrial (PGS1); EC 2.7.8.5
6. Water + PGP(18:2(9Z,12Z)/22:5(4Z,7Z,10Z,13Z,16Z)) => PG(18:2(9Z,12Z)/22:5(4Z,7Z,10Z,13Z,16Z)) + Phosphate; catalyst: Phosphatidylglycerophosphatase and protein-tyrosine phosphatase 1 (PTPMT1)
7. PG(18:2(9Z,12Z)/22:5(4Z,7Z,10Z,13Z,16Z)) + CDP-DG(22:5(4Z,7Z,10Z,13Z,16Z)/20:4(5Z,8Z,11Z,14Z)) => Cytidine monophosphate + CL(18:2(9Z,12Z)/22:5(4Z,7Z,10Z,13Z,16Z)/22:5(4Z,7Z,10Z,13Z,16Z)/20:4(5Z,8Z,11Z,14Z)); catalyst: Cardiolipin synthase (CRLS1)

## Linked pathways
Glycolysis via Dihydroxyacetone phosphate

## Proteins
Phosphatidate cytidylyltransferase 2 (CDS2, O95674); Cardiolipin synthase (CRLS1, Q9UJA2); CDP-diacylglycerol--glycerol-3-phosphate 3-phosphatidyltransferase, mitochondrial (PGS1, Q32NB8); Glycerol-3-phosphate acyltransferase 1, mitochondrial (GPAM, Q9HCL2); Glycerol-3-phosphate dehydrogenase [NAD(+)], cytoplasmic (GPD1, P21695); Phosphatidylglycerophosphatase and protein-tyrosine phosphatase 1 (PTPMT1, Q8WUK0); 1-acyl-sn-glycerol-3-phosphate acyltransferase epsilon (AGPAT5, Q9NUQ2)

## Metabolites
CDP-DG(18:2(9Z,12Z)/22:5(4Z,7Z,10Z,13Z,16Z)); CDP-DG(22:5(4Z,7Z,10Z,13Z,16Z)/20:4(5Z,8Z,11Z,14Z)); CL(18:2(9Z,12Z)/22:5(4Z,7Z,10Z,13Z,16Z)/22:5(4Z,7Z,10Z,13Z,16Z)/20:4(5Z,8Z,11Z,14Z)); Coenzyme A; Cytidine monophosphate; Cytidine triphosphate; Dihydroxyacetone phosphate; Glycerol 3-phosphate; Hydrogen Ion; LPA(18:2(9Z,12Z)/0:0); Linoleoyl-CoA; NAD; NADH; Osbondoyl-CoA; PA(18:2(9Z,12Z)/22:5(4Z,7Z,10Z,13Z,16Z)); PG(18:2(9Z,12Z)/22:5(4Z,7Z,10Z,13Z,16Z)); PGP(18:2(9Z,12Z)/22:5(4Z,7Z,10Z,13Z,16Z)); Phosphate; Pyrophosphate; Water

## Description
Cardiolipin (CL) is an important component of the inner mitochondrial membrane where it constitutes about 20% of the total lipid composition. It is essential for the optimal function of numerous enzymes that are involved in mitochondrial energy metabolism. (Wikipedia) Cardiolipin biosynthesis occurs mainly in the mitochondria, but there also exists an alternative synthesis route for CDP-diacylglycerol that takes place in the endoplasmic reticulum. This second route may supplement this pathway. All membrane-localized enzymes are coloured dark green in the image. First, dihydroxyacetone phosphate (or glycerone phosphate) from glycolysis is used by the cytosolic enzyme glycerol-3-phosphate dehydrogenase [NAD(+)] to synthesize sn-glycerol 3-phosphate. Second, the mitochondrial outer membrane enzyme glycerol-3-phosphate acyltransferase esterifies an acyl-group to the sn-1 position of sn-glycerol 3-phosphate to form 1-acyl-sn-glycerol 3-phosphate (lysophosphatidic acid or LPA). Third, the enzyme 1-acyl-sn-glycerol-3-phosphate acyltransferase converts LPA into phosphatidic acid (PA or 1,2-diacyl-sn-glycerol 3-phosphate) by esterifying an acyl-group to the sn-2 position of the glycerol backbone. PA is then transferred to the inner mitochondrial membrane to continue cardiolipin synthesis. Fourth, magnesium-dependent phosphatidate cytidylyltransferase catalyzes the conversion of PA into CDP-diacylglycerol. Fifth, CDP-diacylglycerol--glycerol-3-phosphate 3-phosphatidyltransferase synthesizes phosphatidylglycerophosphate (PGP). Sixth, phosphatidylglycerophosphatase and protein-tyrosine phosphatase dephosphorylates PGP to form phosphatidylglycerol (PG). Last, cardiolipin synthase catalyzes the synthesis of cardiolipin by transferring a phosphatidyl group from a second CDP-diacylglycerol to PG. It requires a divalent metal cation cofactor.

## References
PMID 16678169, PMID 21173190, PMID 22409430, PMID 18238778, PMID 16460752, PMID 24549054, PMID 7772607, PMID 14702039, PMID 17974005